MetaCyc:L-arginine biosynthesis II (acetyl cycle) in an organism or community that the file does not name
Subsystem of Model Exported from COBRA Toolbox (emilpaulitz/PCM), a genome-scale metabolic model of an organism or community that the file does not name. It holds 10 reactions and 39 genes.

- N-(L-Arginino)succinate <-> L-Arginine + 2 H+, proton + Fumarate in the chloroplast. 2-(Nomega-L-arginino)succinate arginine-lyase (fumarate-forming) (EC 4.3.2.1), no gene assigned.
- Glutamate + H+, proton + N-Acetylornithine -> L-Ornithine + N-Acetyl-L-glutamate in the chloroplast. N2-Acetyl-L-ornithine:L-glutamate N-acetyltransferase (EC 2.3.1.35), encoded by CFC21_051806 or CFC21_058014 or CFC21_062087.
- L-Ornithine + Carbamoyl phosphate <-> Orthophosphate + L-Citrulline in the chloroplast. Carbamoyl-phosphate:L-ornithine carbamoyltransferase (EC 2.1.3.3), encoded by CFC21_031039 or CFC21_088881 or CFC21_093326.
- Adenosine 5-triphosphate + Aspartate + L-Citrulline -> Diphosphate, Pyrophosphate + Adenosine 5-monophosphate + N-(L-Arginino)succinate in the chloroplast. L-Citrulline:L-aspartate ligase (AMP-forming) (EC 6.3.4.5), encoded by CFC21_002561 or CFC21_007303 or lcl_CM022211.1_prot_KAF6984578.1_3144 or lcl_CM022212.1_prot_KAF6990052.1_3254.
- Adenosine 5-triphosphate + H+, proton + N-Acetyl-L-glutamate <-> Adenosine 5-diphosphate + N-Acetyl-L-glutamate 5-phosphate in the chloroplast. ATP:N-acetyl-L-glutamate 5-phosphotransferase (EC 2.7.2.8), encoded by CFC21_018501 or CFC21_024952 or CFC21_031246 or CFC21_088639 or CFC21_093110.
- Nicotinamide adenine dinucleotide phosphate + Orthophosphate + H+, proton + N-Acetyl-L-glutamate 5-semialdehyde <-> Nicotinamide adenine dinucleotide phosphate - reduced + N-Acetyl-L-glutamate 5-phosphate in the chloroplast. N-acetyl-L-glutamate-5-semialdehyde:NADP+ 5-oxidoreductase (phosphrylating) (EC 1.2.1.38), encoded by CFC21_039958 or CFC21_053122 or CFC21_060774.
- [FA0705] CoA 2:0 [Acetyl coenzyme A] + Glutamate + H+, proton <-> Coenzyme A + N-Acetyl-L-glutamate in the chloroplast. acetyl-CoA:L-glutamate N-acetyltransferase (EC 2.3.1.1), encoded by CFC21_051806 or CFC21_058014 or CFC21_062087.
- alpha-Ketoglutarate, 2-Oxoglutarate + H+, proton + N-Acetylornithine <-> Glutamate + N-Acetyl-L-glutamate 5-semialdehyde in the chloroplast. N2-Acetyl-L-ornithine:2-oxoglutarate aminotransferase (EC 2.6.1.11), encoded by CFC21_005558 or CFC21_010420.
- Adenosine 5-triphosphate + Ammonia + Glutamate -> Adenosine 5-diphosphate + Orthophosphate + Glutamine + H+, proton in the chloroplast. Gln synthetase (EC 6.3.1.2), encoded by CFC21_019454 or CFC21_025865 or CFC21_048540 or lcl_CM022215.1_prot_KAF7011580.1_6459 or lcl_CM022220.1_prot_KAF7041676.1_764 or lcl_CM022220.1_prot_KAF7041677.1_765 or lcl_CM022221.1_prot_KAF7047512.1_618 or lcl_CM022221.1_prot_KAF7049950.1_3129 or lcl_CM022222.1_prot_KAF7052337.1_578 or lcl_CM022222.1_prot_KAF7054855.1_3189 or lcl_CM022226.1_prot_KAF7080280.1_3706 or lcl_CM022226.1_prot_KAF7080281.1_3705 or lcl_CM022227.1_prot_KAF7085755.1_4146 or lcl_CM022227.1_prot_KAF7085756.1_4145 or lcl_CM022227.1_prot_KAF7085757.1_4144. KEGG R00253.
- H2O, water + 2 Adenosine 5-triphosphate + Glutamine + Bicarbonate -> 2 Adenosine 5-diphosphate + Orthophosphate + Glutamate + 2 H+, proton + Carbamoyl phosphate in the chloroplast. CBP synthase (EC 6.3.5.5), encoded by (lcl_CM022217.1_prot_KAF7022644.1_2684 or lcl_CM022218.1_prot_KAF7029647.1_3154 or lcl_CM022219.1_prot_KAF7036665.1_2677) and At3g27740. KEGG R00575.

Genes: CFC21_031039, CFC21_088881, CFC21_093326, CFC21_002561, CFC21_007303, lcl_CM022211.1_prot_KAF6984578.1_3144, lcl_CM022212.1_prot_KAF6990052.1_3254, CFC21_051806, CFC21_058014, CFC21_062087, CFC21_005558, CFC21_010420, CFC21_018501, CFC21_024952, CFC21_031246, CFC21_088639, CFC21_093110, CFC21_039958, CFC21_053122, CFC21_060774, lcl_CM022217.1_prot_KAF7022644.1_2684, lcl_CM022218.1_prot_KAF7029647.1_3154, lcl_CM022219.1_prot_KAF7036665.1_2677, At3g27740, CFC21_019454, CFC21_025865, CFC21_048540, lcl_CM022215.1_prot_KAF7011580.1_6459, lcl_CM022220.1_prot_KAF7041676.1_764, lcl_CM022220.1_prot_KAF7041677.1_765, lcl_CM022221.1_prot_KAF7047512.1_618, lcl_CM022221.1_prot_KAF7049950.1_3129, lcl_CM022222.1_prot_KAF7052337.1_578, lcl_CM022222.1_prot_KAF7054855.1_3189, lcl_CM022226.1_prot_KAF7080280.1_3706, lcl_CM022226.1_prot_KAF7080281.1_3705, lcl_CM022227.1_prot_KAF7085755.1_4146, lcl_CM022227.1_prot_KAF7085756.1_4145, lcl_CM022227.1_prot_KAF7085757.1_4144